One subsystem of 53436.3 (emmamglass/Bacterial_Pathogens_GENRE_Database), a genome-scale metabolic model of Treponema pallidum subsp. endemicum: 38 reactions.
The model file names no subsystems; reactions are grouped by the subsystem or pathway that their identifiers have in BiGG, VMH, KEGG or MetaCyc, so a group may be only a fragment of its pathway.

1. Chloride/Proton Antiport
   2 Cl- [extracellular] + H+ [extracellular] <-> 2 Cl- [cytosol] + H+ [cytosol]

2. 3-methyl-2-oxobutanoate transport, diffusion, mitochondrial
   3-Methyl-2-oxobutanoate [extracellular] <-> 3-Methyl-2-oxobutanoate [cytosol]

3. deoxyinosine transport via diffusion (extracellular to periplasm)
   Deoxyinosine [extracellular] <-> Deoxyinosine [cytosol]

4. manganese transport in via proton symport, EC 2.A.55.-.-
   Mn2+ [extracellular] + H+ [extracellular] <-> Mn2+ [cytosol] + H+ [cytosol]

5. Sulfite Reductase (menaquinone)
   Sulfite [extracellular] + 3 mql7 [extracellular] + H+ [extracellular] <-> 3 Menaquinone 7 [cytosol] + 3 H2O [cytosol] + H+ [cytosol] + H2S [cytosol]

6. Co(III) Reductase: S. oneidensis
   2 Co3+ [extracellular] + mql7 [extracellular] <-> 2 Co2+ [cytosol] + 2 H+ [cytosol] + Menaquinone 7 [cytosol]

7. cobalt (Co+2) transport via diffusion (extracellular to periplasm)
   Co2+ [extracellular] <-> Co2+ [cytosol]

8. electrogenic potassium:proton antiport
   2 H+ [extracellular] + K+ [extracellular] <-> 2 H+ [cytosol] + K+ [cytosol]

9. magnesium (Mg+2) transport in/out via proton antiport (periplasm)
   2 H+ [extracellular] + Mg [extracellular] <-> 2 H+ [cytosol] + Mg [cytosol]

10. ATP-dependent permease AUS1
   Episterol [extracellular] <-> Episterol [cytosol]

11. Light_rxn_1
   2 NADPH [cytosol] + O2 [cytosol] + 14 H+ [cytosol] -> 2 H2O [extracellular] + 2 NADP [cytosol] + 12 H+ [extracellular]

12. Dipeptide transport (met-ala)
   L-met-L-ala [extracellular] <-> L-met-L-ala [cytosol]

13. Transport of dethiobiotin, mitochondrial
   Dethiobiotin [extracellular] <-> Dethiobiotin [cytosol]

14. 3Mop Reversible Trasport
   3MOP [extracellular] <-> 3MOP [cytosol]

15. Mitochondrial thiamine pyrophosphate carrier 1
   TPP [extracellular] <-> TPP [cytosol]

16. Cotransport of L-histidine and H+
   2 H+ [extracellular] + 2 L-Histidine [extracellular] <-> 2 H+ [cytosol] + 2 L-Histidine [cytosol]

17. calcium transport in/out via proton antiporter, EC 2.A.19.-.-
   Ca2+ [extracellular] + H+ [extracellular] <-> Ca2+ [cytosol] + H+ [cytosol]

18. Intracellular_FADH2_transport
   FADH2 [extracellular] <-> FADH2 [cytosol]

19. phosphatidylethanolamine vacuolar transport, yeast-specific
   Phosphatidylethanolamine [extracellular] <-> Phosphatidylethanolamine [cytosol]

20. fatty acid peroxisomal transport
   hexacosanoate [extracellular] <-> hexacosanoate [cytosol]

21. L-Valine Transport In Via Sodium Symport
   L-Valine [extracellular] + Na+ [extracellular] <-> L-Valine [cytosol] + Na+ [cytosol]

22. Cotransport of L-serine and H+
   2 L-Serine [extracellular] + 2 H+ [extracellular] <-> 2 L-Serine [cytosol] + 2 H+ [cytosol]

23. sodium independent glutamine/arginine exchange
   L-Arginine [extracellular] + L-Glutamine [extracellular] <-> L-Arginine [cytosol] + L-Glutamine [cytosol]

24. Trans-Rxnbwi-115637.Ce.Maizeexp.Tyr_Tyr, EC 2.A.3.1.-
   L-Tyrosine [extracellular] + H+ [extracellular] <-> H+ [cytosol] + L-Tyrosine [cytosol]

25. Cotransport of L-glycine and H+
   2 Glycine [extracellular] + 2 H+ [extracellular] <-> 2 Glycine [cytosol] + 2 H+ [cytosol]

26. Cotransport of L-alanine and H+
   2 L-Alanine [extracellular] + 2 H+ [extracellular] <-> 2 L-Alanine [cytosol] + 2 H+ [cytosol]

27. -
   L-Glutamate [extracellular] + L-Proline [extracellular] <-> L-Glutamate [cytosol] + L-Proline [cytosol]

28. aspartate-glutamate peroxisomal shuttle
   L-Glutamate [extracellular] + L-Aspartate [extracellular] <-> L-Glutamate [cytosol] + L-Aspartate [cytosol]

29. Trans-Rxnbwi-115362.Ce.Maizeexp.Asn_Asn
   L-Asparagine [extracellular] <-> L-Asparagine [cytosol]

30. -
   Campesterol [extracellular] <-> Campesterol [cytosol]

31. L-Isoleucine Transport In Via Sodium Symport
   L-Isoleucine [extracellular] + Na+ [extracellular] <-> L-Isoleucine [cytosol] + Na+ [cytosol]

32. L-threonine  via sodium symport (periplasm)
   L-Threonine [extracellular] + Na+ [extracellular] <-> L-Threonine [cytosol] + Na+ [cytosol]

33. Cotransport of L-phenylalanine and H+
   2 L-Phenylalanine [extracellular] + 2 H+ [extracellular] <-> 2 L-Phenylalanine [cytosol] + 2 H+ [cytosol]

34. Cotransport of L-methionine and H+
   2 L-Methionine [extracellular] + 2 H+ [extracellular] <-> 2 L-Methionine [cytosol] + 2 H+ [cytosol]

35. L-Lysine Transport Out Via Proton Antiport Reversible
   L-Lysine [extracellular] + H+ [extracellular] <-> L-Lysine [cytosol] + H+ [cytosol]

36. Cotransport of L-cysteine and H+
   2 H+ [extracellular] + 2 L-Cysteine [extracellular] <-> 2 H+ [cytosol] + 2 L-Cysteine [cytosol]

37. Cotransport of L-leucine and H+
   2 H+ [extracellular] + 2 L-Leucine [extracellular] <-> 2 H+ [cytosol] + 2 L-Leucine [cytosol]

38. Trans-Rxnbwi-115637.Ce.Maizeexp.Trp_Trp, EC 2.A.3.1.-
   L-Tryptophan [extracellular] + H+ [extracellular] <-> L-Tryptophan [cytosol] + H+ [cytosol]

Subsystem: Transport